Pseudomonas_aeruginosa_PAO1_SEED_model (yw595/SEED), a genome-scale metabolic model of Pseudomonas aeruginosa PAO1: subsystems with one or two reactions
The model file names no subsystems; reactions are grouped by the subsystem or pathway that their identifiers have in BiGG, VMH, KEGG or MetaCyc, so a group may be only a fragment of its pathway.

catechol degradation to beta-ketoadipate
- Muconolactone ⇌ H+ + cis,cis-Muconate in the cytosol. 2,5-Dihydro-5-oxofuran-2-acetate lyase (decyclizing) (EC 5.5.1.1), encoded by catB.
- Muconolactone ⇌ 3-oxoadipate-enol-lactone in the cytosol. 2-Oxo-2,5-dihydrofuran-5-acetate delta3-delat2-isomerase (EC 5.3.3.4), encoded by catC.

Penicillin and cephalosporin biosynthesis
- H2O + Penam → H+ + Penicilloic acid in the cytosol. Penicillin hydrolase (EC 3.5.2.6), encoded by ampC.

Phosphonate and phosphinate metabolism
- Pyruvate + Ciliatine ⇌ L-Alanine + Phosphonoacetaldehyde in the cytosol. (2-Aminoethyl)phosphonate:pyruvate aminotransferase (EC 2.6.1.37), encoded by phnW.
- H2O + Phosphonoacetaldehyde → Phosphate + Acetaldehyde in the cytosol. 2-Phosphonoacetaldehyde phosphonohydrolase (EC 3.11.1.1), encoded by phnX.

stearate biosynthesis III (fungi)
- H+ + Malonyl-acyl-carrierprotein- + Palmitoyl-ACP ⇌ CO2 + ACP + 3-Oxostearoyl-[acp] in the cytosol. Hexadecanoyl-[acyl-carrier-protein]:malonyl-[acyl-carrier-protein]  C-acyltransferase, encoded by fabB.

Aminobenzoate degradation
- H+ + Benzoylformate → CO2 + Benzaldehyde in the cytosol. benzoylformate carboxy-lyase (EC 4.1.1.7), encoded by mdlC.

superpathway of cytosolic glycolysis (plants), pyruvate dehydrogenase and TCA cycle
- NAD + CoA + 2-Oxoglutarate ⇌ NADH + CO2 + Succinyl-CoA in the cytosol. 2-Oxogluterate dehydrogenase (EC 1.8.1.4), encoded by PA1585,PA4829,PA1586.

Phenylalanine metabolism
- Acetyl-CoA + Succinyl-CoA ⇌ CoA + 3-Oxoadipyl-CoA in the cytosol. Succinyl-CoA:acetyl-CoA C-acyltransferase (EC 2.3.1.16), encoded by pcaF.
- 2-Oxoglutarate + L-Phenylalanine ⇌ L-Glutamate + Phenylpyruvate in the cytosol. L-Phenylalanine:2-oxoglutarate aminotransferase (EC 2.6.1.1, 2.6.1.9), encoded by PA0870,PA3139.

phenazine-1-carboxylate biosynthesis
- L-Glutamine + Chorismate ⇌ L-Glutamate + 2-amino-2-deoxyisochorismic acid in the cytosol. phenazine-1-carboxylic acid synthesis, step 1 (EC 2.6.1.86), encoded by PA1903,PA4214.
- H2O + 2-amino-2-deoxyisochorismic acid ⇌ Pyruvate + H+ + trans-2,3-dihydro-3-hydroxyanthranilic acid in the cytosol. phenazine-1-carboxylic acid synthesis, step 2 (EC 3.3.2.15), encoded by PA4213,PA1902.

ATP biosynthesis
- ADP [cytosol] + Phosphate [cytosol] + 4 H+ [extracellular] ⇌ H2O [cytosol] + ATP [cytosol] + 3 H+ [cytosol]. ATP synthase (four protons for one ATP) (EC 3.6.3.14, 7.1.2.2), encoded by PA1697,PA1104,PA5553,PA5555,PA5557,PA5558,PA5559,PA5554,PA5561,PA5560,PA5556.

Chloroalkane and chloroalkene degradation
- H2O + NAD + Formaldehyde ⇌ NADH + Formate + 2 H+ in the cytosol. Formaldehyde:NAD+ oxidoreductase (EC 1.2.1.46), encoded by fdhA.

S-methyl-5-thio-alpha-D-ribose 1-phosphate degradation II
- MTTL + O-Acetyl-L-homoserine ⇌ Acetate + L-Methionine + H+ in the cytosol. O-Acetyl-L-homoserine acetate-lyase (adding methanethiol) (EC 2.5.1.49), encoded by metY.

superpathway of (Kdo)2-lipid A biosynthesis
- D-Arabinose5-phosphate ⇌ D-Ribulose5-phosphate in the cytosol. D-Arabinose-5-phosphate ketol-isomerase (EC 5.3.1.13), encoded by PA4457.

2-deoxy-D-glucose 6-phosphate degradation
- NAD + 2-Deoxy-D-gluconate ⇌ NADH + H+ + 3-Dehydro-2-deoxy-D-gluconate in the cytosol. 2-deoxy-D-gluconate 3-dehydrogenase (EC 1.1.1.125), encoded by PA4079,PA3387,PA4098,PA2892.

L-lysine biosynthesis I
- Pyruvate + L-Aspartate4-semialdehyde → 2 H2O + H+ + Dihydrodipicolinate in the cytosol. L-Aspartate-4-semialdehyde hydro-lyase (adding pyruvate and (EC 4.2.1.52), encoded by PA0223,PA1254,PA4188,PA1010.

Fatty acid elongation
- (S)-3-Hydroxyacyl-CoA ⇌ H2O + trans-2-Enoyl-CoA in the cytosol. (3S)-3-Hydroxyacyl-CoA hydro-lyase (EC 4.2.1.17), encoded by PA1737,PA3014.

Methane metabolism
- H2O + D-fructose-1,6-bisphosphate → Phosphate + H+ + D-fructose-6-phosphate in the cytosol. D-Fructose-1,6-bisphosphate 1-phosphohydrolase (EC 3.1.3.11), encoded by fbp.

Cyanoamino acid metabolism
- H2O + Formamide → NH3 + Formate in the cytosol. Formamide amidohydrolase (EC 3.5.1.49), encoded by amiE.

pentose phosphate pathway (oxidative branch) I
- NADP + D-glucose-6-phosphate ⇌ NADPH + H+ + 6-phospho-D-glucono-1-5-lactone in the cytosol. D-Glucose-6-phosphate:NADP+ 1-oxoreductase (EC 1.1.1.363, 1.1.1.49), encoded by PA5439,PA3183.

superpathway of purine nucleotides de novo biosynthesis II
- ATP + Formate + GAR → ADP + Phosphate + H+ + N-Formyl-GAR in the cytosol. glycinamide ribonucleotide transformylase (EC 2.1.2.-), encoded by PA3751,PA0836.

enterobacterial common antigen biosynthesis
- UDP-N-acetylglucosamine + Undecaprenylphosphate ⇌ UMP + Undecaprenyl diphospho N-acetyl-glucosamine in the cytosol. UDP-N-acetylglucosamine:undecaprenylphosphate N-acetylglucosamine -1-phosphate transferase (EC 2.7.8.33), encoded by wbpL.

Biosynthesis of siderophore group nonribosomal peptides
- H2O + Isochorismate → Pyruvate + 2,3-Dihydroxy-2,3-dihydrobenzoate in the cytosol. Isochorismate pyruvate-hydrolase (EC 3.3.2.1), encoded by PA1902,PA4213.

superpathway of branched chain amino acid biosynthesis
- NADPH + H+ + 2-Aceto-2-hydroxybutanoate ⇌ NADP + 2,3-Dihydroxy-3-methylvalerate in the cytosol. ketol-acid reductoisomerase (2-Acetolactate) (EC 1.1.1.86), encoded by ilvC.

Lysine degradation
- L-Lysine + H+ → CO2 + Cadaverine in the cytosol. L-Lysine carboxy-lyase (EC 4.1.1.18), encoded by ldcA.

superpathway of fatty acid biosynthesis initiation (E. coli)
- H+ + Malonyl-acyl-carrierprotein- → CO2 + Acetyl-ACP in the cytosol. Malonyl-ACP decarboxylase (EC 2.3.1.-, 2.3.1.41, 4.1.1.-), encoded by PA1373,PA2965.

molybdenum cofactor biosynthesis
- H2O [cytosol] + ATP [cytosol] + Molybdate [extracellular] → ADP [cytosol] + Phosphate [cytosol] + H+ [cytosol] + Molybdate [cytosol]. molybdate transport via ABC system (EC 3.6.3.29, 3.A.1.8.-), encoded by PA1861,PA1863,PA1862.

pyruvate fermentation to acetate and lactate I
- NAD + CoA + Pyruvate ⇌ NADH + CO2 + Acetyl-CoA in the cytosol. pyruvate:NAD+ 2-oxidoreductase (CoA-acetylating) (EC 1.2.4.1), encoded by PA5016,PA3416,PA3417,PA4829,PA5015.

(aminomethyl)phosphonate degradation
- H2O + PPi → 2 Phosphate + 2 H+ in the cytosol. Pyrophosphate phosphohydrolase (EC 3.6.1.1), encoded by ppa.

Selenocompound metabolism
- H2O + ATP + Selenide ⇌ Phosphate + AMP + 2 H+ + Selenophosphate in the cytosol. ATP:selenide, water phosphotransferase (EC 2.7.9.3), encoded by selD.

superoxide radicals degradation
- 2 O2- → O2 + H2O2 in the cytosol. Superoxide:superoxide oxidoreductase (EC 1.15.1.1), encoded by PA4468,PA4366.

Carbon fixation pathways in prokaryotes
- FAD + Succinate ⇌ Fumarate + FADH2 in the cytosol. Succinate:(acceptor) oxidoreductase (EC 1.3.99.1), encoded by sdhC and sdhB and sdhD and sdhA.

Starch and sucrose metabolism
- Maltose ⇌ TRHL in the cytosol. Maltose alpha-D-glucosylmutase (EC 5.4.99.16), encoded by PA2152.
- H2O + TRHL ⇌ 2 D-Glucose in the cytosol. alpha,alpha-Trehalose glucohydrolase (EC 3.2.1.28), encoded by treA.